Organism: Mus musculus
Category: Metabolic
Propagated by homology from PW019837

Description
A triglyceride (TG, triacylglycerol, TAG, or triacylglyceride) is an ester derived from glycerol and three fatty acids. Triglycerides are the main constituents of body fat in humans and other animals, as well as vegetable fat. They are also present in the blood to enable the bidirectional transference of adipose fat and blood glucose from the liver, and are a major component of human skin oils (Wikipedia). De novo biosynthesis of triglycerides is also known as the phosphatidic acid pathway, and it is mainly associated with the liver and adipose tissue. All membrane-localized enzymes are coloured dark green in the image. First, dihydroxyacetone phosphate (or glycerone phosphate) from glycolysis is used by the cytosolic enzyme glycerol-3-phosphate dehydrogenase [NAD(+)] to synthesize sn-glycerol 3-phosphate. Second, the mitochondrial outer membrane enzyme glycerol-3-phosphate acyltransferase esterifies an acyl-group to the sn-1 position of sn-glycerol 3-phosphate to form 1-acyl-sn-glycerol 3-phosphate (lysophosphatidic acid or LPA). The next three steps are localized to the endoplasmic reticulum membrane. The enzyme 1-acyl-sn-glycerol-3-phosphate acyltransferase converts LPA into phosphatidic acid (1,2-diacyl-sn-glycerol 3-phosphate) by esterifying an acyl-group to the sn-2 position of the glycerol backbone. Next, magnesium-dependent phosphatidate phosphatase catalyzes the conversion of phosphatidic acid into diacylglycerol. Last, the enzyme diacylglycerol O-acyltransferase synthesizes triacylglycerol from diacylglycerol and a fatty acyl-CoA.

Proteins
Diacylglycerol O-acyltransferase 1 (Dgat1, Q9Z2A7); Glycerol-3-phosphate acyltransferase 1, mitochondrial (Gpam, Q61586); Phosphatidate phosphatase LPIN1 (Lpin1, Q91ZP3); 1-acyl-sn-glycerol-3-phosphate acyltransferase beta (Agpat2, Q8K3K7); Glycerol-3-phosphate dehydrogenase [NAD(+)], cytoplasmic (Gpd1, P13707)

Metabolites
Coenzyme A; DG(20:0/20:0/0:0); Dihydroxyacetone phosphate; Eicosanoyl-CoA; Erucoyl-CoA; Glycerol 3-phosphate; Hydrogen Ion; LPA(20:0/0:0); NAD; NADH; PA(20:0/20:0); Phosphate; TG(20:0/20:0/22:1(13Z)); Water

Reactions
1. NADH + Dihydroxyacetone phosphate + Hydrogen Ion => NAD + Glycerol 3-phosphate; catalysed by Glycerol-3-phosphate dehydrogenase [NAD(+)], cytoplasmic (Gpd1)
2. Eicosanoyl-CoA + Glycerol 3-phosphate => Coenzyme A + LPA(20:0/0:0); catalysed by Glycerol-3-phosphate acyltransferase 1, mitochondrial (Gpam)
3. Transport: LPA(20:0/0:0) [Mitochondrial Outer Membrane] => LPA(20:0/0:0) [Endoplasmic Reticulum Membrane]
4. Eicosanoyl-CoA + LPA(20:0/0:0) => Coenzyme A + PA(20:0/20:0); catalysed by 1-acyl-sn-glycerol-3-phosphate acyltransferase beta (Agpat2)
5. Water + PA(20:0/20:0) => DG(20:0/20:0/0:0) + Phosphate; catalysed by Phosphatidate phosphatase LPIN1 (Lpin1)
6. DG(20:0/20:0/0:0) + Erucoyl-CoA => Coenzyme A + TG(20:0/20:0/22:1(13Z)); catalysed by Diacylglycerol O-acyltransferase 1 (Dgat1)

Linked pathways
Glycolysis via Dihydroxyacetone phosphate

Pathway: De Novo Triacylglycerol Biosynthesis TG(20:0/20:0/22:1(13Z)) (SMP0067443, PW068453)